AGORA2 Shigella flexneri 2002017: Folate metabolism
Organism: Shigella flexneri 2002017
31 reactions and 29 genes.

reaction | equation | compartment | EC | gene rule | PMID
ADCS: 4-amino-4-deoxychorismate synthase | chorismate + L-glutamine => 4-amino-4-deoxychorismate + L-glutamate | cytosol | 2.6.1.85 | 591020.3.1722_22.peg or 591020.3.3965_21.peg | -
ADCL: 4-aminobenzoate synthase | 4-amino-4-deoxychorismate => 4-Aminobenzoate + H+ + Pyruvate | cytosol | 4.1.3.38 | 591020.3.1346.peg | -
DHPS: dihydropteroate synthase | 2-Amino-4-hydroxy-6-hydroxymethyl-7,8-dihydropteridine + 4-Aminobenzoate => Dihydropteroate + H2O | cytosol | 2.5.1.15 | g.2556.peg.3499 | -
DHFS: dihydrofolate synthase | ATP + Dihydropteroate + L-glutamate => ADP + 7,8-Dihydrofolate + H+ + phosphate | cytosol | 6.3.2.12 | 591020.3.2859_11_19.peg | -
DHFOR2: dihydrofolate reductase | 7,8-Dihydrofolate + NADP+ <=> Folate + NADPH | cytosol | 1.5.1.3 | g.2556.peg.1727 or (g.2556.peg.4552 or g.2556.peg.4662) | -
DHFR: Dihydrofolate Reductase | 7,8-Dihydrofolate + H+ + NADPH <=> NADP+ + 5,6,7,8-Tetrahydrofolate | cytosol | 1.5.1.3 | 591020.3.53_12.peg or 591020.3.54_12.peg | -
FPGS: Folylpolyglutamate Synthetase | ATP + 4 L-glutamate + 5,6,7,8-Tetrahydrofolate => pentaglutamyl folate (THF) + ADP + 3 H2O + H+ + phosphate | cytosol | 6.3.2.17 | 591020.3.peg.2859 | -
FPGS_tm: TetrahydrofolateL-glutamate gamma-ligase (ADP-forming) | ATP + L-glutamate + 5,6,7,8-Tetrahydrofolate => ADP + H+ + phosphate + Tetrahydrofolyl-[Glu](2) | cytosol | 6.3.2.17 | 591020.3.2859_11_19.peg | -
GLUFORT: Glutamate formiminotransferase (EC 2.1.2.5) @ Glutamate formyltransferase | 5-Formiminotetrahydrofolate + L-glutamate <=> N-Formimidoyl-L-glutamate + H+ + 5,6,7,8-Tetrahydrofolate | cytosol | 2.1.2.5 | g.2556.peg.3651 | -
GLYCL: Glycine Cleavage System | Glycine + NAD+ + 5,6,7,8-Tetrahydrofolate => CO2 + 5,10-Methylenetetrahydrofolate + NADH + Ammonium | cytosol | 2.1.2.10 | g.2556.peg.2403 | -
METFR: methylenetetrahydrofolate reductase NADPH2 | 5-Methyltetrahydrofolate + NADP+ <=> 2 H+ + 5,10-Methylenetetrahydrofolate + NADPH | cytosol | 1.5.1.20 | g.2556.peg.4750 | -
MTHFD: Methylenetetrahydrofolate Dehydrogenase (NADP) | 5,10-Methylenetetrahydrofolate + NADP+ <=> 5,10-Methenyltetrahydrofolate + NADPH | cytosol | 1.5.1.5 | g.2556.peg.4592 and g.2556.peg.4592 | -
FOMETR: aminomethyltransferase | 5-formyltetrahydrofolate(2-) + H+ <=> H2O + 5,10-Methenyltetrahydrofolate | cytosol | - | g.2556.peg.2403 | -
MTHFC: Methenyltetrahydrofolate Cyclohydrolase | H2O + 5,10-Methenyltetrahydrofolate <=> 10-Formyltetrahydrofolate + H+ | cytosol | 3.5.4.9 | g.2556.peg.4592 and g.2556.peg.4592 | -
FPGS7: Folylpolyglutamate Synthetase (10Fthf) | 10-Formyltetrahydrofolate + ATP + 4 L-glutamate => 10-formyltetrahydrofolate-[Glu](5) + ADP + 3 H2O + H+ + phosphate | cytosol | 6.3.2.17 | g.2556.peg.2478 and g.2556.peg.2478 | -
FTHFD: formyltetrahydrofolate deformylase | 10-Formyltetrahydrofolate + H2O => Formate + H+ + 5,6,7,8-Tetrahydrofolate | cytosol | 3.5.1.10 | g.2556.peg.878 | -
DHPS2: dihydropteroate synthase | 4-Aminobenzoate + 6-hydroxymethyl-dihydropterin pyrophosphate => Dihydropteroate + Diphosphate | cytosol | 2.5.1.15 | 591020.3.peg.3800 | -
FOLD3: dihydropteroate synthase | 2-Amino-4-hydroxy-6-hydroxymethyl-7,8-dihydropteridine diphosphate + 4-Aminobenzoate => Dihydropteroate + Diphosphate | cytosol | 2.5.1.15 | 591020.3.3800.peg | -
AKP1: alkaline phosphatase (Dihydroneopterin) | 7,8-dihydroneopterin 3-triphosphate(4-) + 3 H2O => Dihydroneopterin + 2 H+ + 3 phosphate | cytosol | 3.1.3.1 | g.2556.peg.1152 | -
DHNPA: dihydroneopterin aldolase | Dihydroneopterin => 2-Amino-4-hydroxy-6-hydroxymethyl-7,8-dihydropteridine + glycolaldehyde | cytosol | 4.1.2.25 | 591020.3.3658_7.peg | -
HPPK: 2-amino-4-hydroxy-6-hydroxymethyldihydropteridine diphosphokinase | 2-Amino-4-hydroxy-6-hydroxymethyl-7,8-dihydropteridine + ATP => 2-Amino-4-hydroxy-6-hydroxymethyl-7,8-dihydropteridine diphosphate + AMP + H+ | cytosol | 2.7.6.3 | 591020.3.150.peg | -
DHNPA2: dihydroneopterin aldolase | Dihydroneopterin => 6-hydroxymethyl dihydropterin + glycolaldehyde | cytosol | 4.1.2.25 | 591020.3.peg.3658 | -
HPPK2: 6-hydroxymethyl-dihydropterin pyrophosphokinase | 6-hydroxymethyl dihydropterin + ATP => 6-hydroxymethyl-dihydropterin pyrophosphate + AMP + H+ | cytosol | 2.7.6.3 | 591020.3.peg.150 | -
DAPMDH: Meso-diaminopimelate D-dehydrogenase | meso-2,6-Diaminoheptanedioate + H2O + NADP+ <=> H+ + L-2-Amino-6-oxopimelate + NADPH + Ammonium | cytosol | 1.4.1.16 | 591020.3.3380.peg | -
DNTPPA: Dihydroneopterin triphosphate pyrophosphatase | 7,8-dihydroneopterin 3-triphosphate(4-) + H2O => Dihydroneopterin monophosphate + H+ + Diphosphate | cytosol | 3.6.1.- | - | -
DNMPPA: Dihydroneopterin monophosphate dephosphorylase | Dihydroneopterin monophosphate + H2O => Dihydroneopterin + phosphate | cytosol | 3.6.1.- | - | -
FTHFCL: 5-Formethyltetrahydrofolate Cyclo-Ligase | 5-formyltetrahydrofolate(2-) + ATP => ADP + 5,10-Methenyltetrahydrofolate + phosphate | cytosol | 6.3.3.2 | g.2556.peg.2589 | -
r0120: GTP 7, 8-8, 9-Dihydrolase | GTP + H2O => Formamidopyrimidine nucleoside triphosphate | cytosol | 3.5.4.16 | (g.2556.peg.1145 or g.2556.peg.1719) or g.2556.peg.3007 | -
r0775: Formamidopyrimidine Nucleoside Triphosphate 7, 8-8, 9-Dihydrolase | Formamidopyrimidine nucleoside triphosphate + H2O => 2,5-Diaminopyrimidine nucleoside triphosphate + Formate + H+ | cytosol | 3.5.4.16 | (g.2556.peg.1145 or g.2556.peg.1719) or g.2556.peg.3007 | -
r0777: GTP 7, 8-8, 9-Dihydrolase | 2,5-Diaminopyrimidine nucleoside triphosphate => 2,5-Diamino-6-(5-triphosphoryl-3,4-trihydroxy-2-oxopentyl)- amino-4-oxopyrimidine | cytosol | 3.5.4.16 | (g.2556.peg.1145 or g.2556.peg.1719) or g.2556.peg.3007 | -
r0708: 2-Amino-4-Hydroxy-6- (Erythro-1, 2, 3-Trihydroxypropyl) Dihydropteridine Triphosphate 7, 8-8, 9-Dihydrolase | 7,8-dihydroneopterin 3-triphosphate(4-) + H2O => 2,5-Diamino-6-(5-triphosphoryl-3,4-trihydroxy-2-oxopentyl)- amino-4-oxopyrimidine | cytosol | 3.5.4.16 | (g.2556.peg.1145 or g.2556.peg.1719) or g.2556.peg.3007 | -